AGORA2 Clostridium difficile NAP07: Thiamine metabolism
Organism: Clostridium difficile NAP07
12 reactions and 20 genes.

1. 4-amino-5-hydroxymethyl-2-methylpyrimidine synthetase
   5-amino-1-(5-phospho-D-ribosyl)imidazole + Water => 4-Amino-5-hydroxymethyl-2-methylpyrimidine + glycolaldehyde + 0.5 O2 + hydrogenphosphate  (cytosol)
   Genes: 525258.3.peg.2344

2. hydroxymethylpyrimidine kinase (ATP), EC 2.7.1.49
   4-Amino-5-hydroxymethyl-2-methylpyrimidine + ATP => 4-Amino-2-methyl-5-phosphomethylpyrimidine + ADP + proton  (cytosol)
   Genes: 525258.3.peg.2246

3. phosphomethylpyrimidine kinase, EC 2.7.4.7
   4-Amino-2-methyl-5-phosphomethylpyrimidine + ATP => 2-Methyl-4-amino-5-hydroxymethylpyrimidine diphosphate + ADP  (cytosol)
   Genes: 525258.3.2246_18.peg

4. thiamine-phosphate diphosphorylase, EC 2.5.1.3
   2-Methyl-4-amino-5-hydroxymethylpyrimidine diphosphate + 4-Methyl-5-(2-phosphoethyl)-thiazole + proton => Diphosphate + Thiamin monophosphate  (cytosol)
   Genes: 525258.3.peg.2248 or 525258.3.peg.2349

5. Thiamine-phosphate diphosphorylase
   2-Methyl-4-amino-5-hydroxymethylpyrimidine diphosphate + 4-Methyl-5-[2-(phosphonooxy)ethyl]-1,3-thiazole-2-carboxylate + 2 proton <=> Carbon dioxide + Diphosphate + Thiamin monophosphate  (cytosol)
   Genes: 525258.3.2248_5.peg or 525258.3.2349_5.peg

6. 4-amino-2-methyl-5-phosphomethylpyrimidine synthetase
   5-amino-1-(5-phospho-D-ribosyl)imidazole + Water + Nicotinamide adenine dinucleotide => 4-Amino-2-methyl-5-phosphomethylpyrimidine + 2 Formate + 3 proton + Nicotinamide adenine dinucleotide - reduced  (cytosol)
   Genes: 525258.3.peg.2344

7. 4-amino-2-methyl-5-phosphomethylpyrimidine synthetase
   5-amino-1-(5-phospho-D-ribosyl)imidazole + S-Adenosyl-L-methionine => 4-Amino-2-methyl-5-phosphomethylpyrimidine + carbon monoxide + 5-Deoxyadenosine + Formate + 2 proton + L-methionine  (cytosol)
   Genes: 525258.3.2344_16.peg

8. hydroxyethylthiazole kinase, EC 2.7.1.50
   4-Methyl-5-(2-hydroxyethyl)-thiazole + ATP => 4-Methyl-5-(2-phosphoethyl)-thiazole + ADP + proton  (cytosol)
   Genes: 525258.3.peg.2247

9. tRNA uracil 4-sulfurtransferase
   Adenylyl-[ThiS protein] + S-sulfanylcysteine-[IscS protein] + Nicotinamide adenine dinucleotide phosphate - reduced <=> AMP + HS-[IscS protein] + Nicotinamide adenine dinucleotide phosphate + Thiocarboxy-[ThiS protein]  (cytosol)
   Genes: 525258.3.2075_15.peg

10. Thiazole synthase
   1-deoxy-D-xylulose 5-phosphate + Iminoglycine + Thiocarboxy-[ThiS protein] <=> 2-[(2R,5Z)-2-Carboxy-4-methylthiazol-5(2H)-ylidene]ethyl phosphate + 2 Water + proton + [ThiS protein]  (cytosol)
   Genes: 525258.3.2347.peg

11. thiazole phosphate synthesis
   ATP + L-cysteine + 1-deoxy-D-xylulose 5-phosphate + L-tyrosine => 4-Hydroxy-benzyl alcohol + 4-Methyl-5-(2-phosphoethyl)-thiazole + L-alanine + AMP + Carbon dioxide + Water + proton + Diphosphate  (cytosol)
   Genes: (525258.3.peg.2076 and 525258.3.peg.2345 and 525258.3.peg.2346 and 525258.3.peg.2347 and 525258.3.peg.2348 and 525258.3.peg.2805 and 525258.3.peg.3099 and 525258.3.peg.738) or (525258.3.peg.2345 and 525258.3.peg.2346 and 525258.3.peg.2347 and 525258.3.peg.2348 and 525258.3.peg.3099) or (525258.3.peg.2345 and 525258.3.peg.2346 and 525258.3.peg.2347 and 525258.3.peg.2348 and 525258.3.peg.738)

12. Thiamin Pyrophosphokinase (Ec 2.7.6.2)
   ATP + Thiamin => AMP + proton + Thiamine diphosphate  (cytosol)
   Genes: 525258.3.peg.1467

Genes: 525258.3.peg.2344, 525258.3.2344_16.peg, 525258.3.2347.peg, 525258.3.peg.2247, 525258.3.peg.2246, 525258.3.2246_18.peg, 525258.3.2075_15.peg, 525258.3.peg.2076, 525258.3.peg.2345, 525258.3.peg.2346, 525258.3.peg.2347, 525258.3.peg.2348, 525258.3.peg.2805, 525258.3.peg.3099, 525258.3.peg.738, 525258.3.peg.1467, 525258.3.peg.2248, 525258.3.peg.2349, 525258.3.2248_5.peg, 525258.3.2349_5.peg